De Novo Triacylglycerol Biosynthesis TG(i-21:0/15:0/i-13:0) (SMP0107632, PW108673)

Organism: Rattus norvegicus
Category: Metabolic

Description:
A triglyceride (TG, triacylglycerol, TAG, or triacylglyceride) is an ester derived from glycerol and three fatty acids. Triglycerides are the main constituents of body fat in humans and other animals, as well as vegetable fat. They are also present in the blood to enable the bidirectional transference of adipose fat and blood glucose from the liver, and are a major component of human skin oils (Wikipedia). De novo biosynthesis of triglycerides is also known as the phosphatidic acid pathway, and it is mainly associated with the liver and adipose tissue. All membrane-localized enzymes are coloured dark green in the image. First, dihydroxyacetone phosphate (or glycerone phosphate) from glycolysis is used by the cytosolic enzyme glycerol-3-phosphate dehydrogenase [NAD(+)] to synthesize sn-glycerol 3-phosphate. Second, the mitochondrial outer membrane enzyme glycerol-3-phosphate acyltransferase esterifies an acyl-group to the sn-1 position of sn-glycerol 3-phosphate to form 1-acyl-sn-glycerol 3-phosphate (lysophosphatidic acid or LPA). The next three steps are localized to the endoplasmic reticulum membrane. The enzyme 1-acyl-sn-glycerol-3-phosphate acyltransferase converts LPA into phosphatidic acid (1,2-diacyl-sn-glycerol 3-phosphate) by esterifying an acyl-group to the sn-2 position of the glycerol backbone. Next, magnesium-dependent phosphatidate phosphatase catalyzes the conversion of phosphatidic acid into diacylglycerol. Last, the enzyme diacylglycerol O-acyltransferase synthesizes triacylglycerol from diacylglycerol and a fatty acyl-CoA.

Reactions and transport:
1. NADH + Dihydroxyacetone phosphate + Hydrogen Ion => NAD + Glycerol 3-phosphate; catalyst: Glycerol-3-phosphate dehydrogenase [NAD(+)], cytoplasmic (Gpd1l)
2. Isoheneicosanoyl-CoA + Glycerol 3-phosphate => Coenzyme A + LPA(i-21:0/0:0); catalyst: Glycerol-3-phosphate acyltransferase 2, mitochondrial (Gpat2)
3. Transport: LPA(i-21:0/0:0) [Mitochondrial Outer Membrane] => LPA(i-21:0/0:0) [Endoplasmic Reticulum Membrane]
4. LPA(i-21:0/0:0) + Pentadecanoyl-CoA => Coenzyme A + PA(i-21:0/15:0); catalyst: 1-acylglycerol-3-phosphate O-acyltransferase 1
5. Water + PA(i-21:0/15:0) => DG(i-21:0/15:0/0:0) + Phosphate; catalyst: Lipin 2
6. DG(i-21:0/15:0/0:0) + Isotridecanoyl-CoA => Coenzyme A + TG(i-21:0/15:0/i-13:0); catalyst: Diacylglycerol O-acyltransferase (Dgat1)

Linked pathways:
Glycolysis via Dihydroxyacetone phosphate

Proteins:
Glycerol-3-phosphate dehydrogenase [NAD(+)] (Gpd1l, D3ZAP9); Glycerol-3-phosphate acyltransferase 2, mitochondrial (Gpat2, D3ZI76); 1-acylglycerol-3-phosphate O-acyltransferase 1; Lipin 2; Diacylglycerol O-acyltransferase 1 (Dgat1, Q9ERM3)

Metabolites:
Coenzyme A; DG(i-21:0/15:0/0:0); Dihydroxyacetone phosphate; Glycerol 3-phosphate; Hydrogen Ion; Isoheneicosanoyl-CoA; Isotridecanoyl-CoA; LPA(i-21:0/0:0); NAD; NADH; PA(i-21:0/15:0); Pentadecanoyl-CoA; Phosphate; TG(i-21:0/15:0/i-13:0); Water